AGORA2 Pseudomonas fluorescens PfO 1: Fructose and mannose metabolism
Organism: Pseudomonas fluorescens PfO 1
13 reactions and 16 genes.
Reactions are grouped by the subsystem they have in other AGORA2 strains.

1. D-Fructose 1-Phosphate D-Glyceraldehyde-3-Phosphate-Lyase (FBA2), EC 4.1.2.13
   D-Fructose 1-phosphate ⇌ Dihydroxyacetone phosphate + D-Glyceraldehyde  (cytoplasm)
   Genes: g.353.peg.4881 or g.353.peg.4762

2. Triokinase (TRIOK), EC 2.7.1.28
   ATP + D-Glyceraldehyde → ADP + Glyceraldehyde 3-phosphate + H+  (cytoplasm)
   Genes: g.353.peg.1540

3. Fucokinase (FK), EC 2.7.1.52
   ATP + L-fucose → ADP + L-Fucose 1-phosphate + H+  (cytoplasm)
   Genes: g.353.peg.5449

4. Hexokinase (D-Mannose:ATP) (HEX4), EC 2.7.1.1, 2.7.1.7
   ATP + D-Mannose → ADP + H+ + D-Mannose 6-phosphate  (cytoplasm)

5. Mannose-6-Phosphate Isomerase (MAN6PI), EC 5.3.1.8
   D-Mannose 6-phosphate ⇌ D-Fructose 6-phosphate  (cytoplasm)
   Genes: g.353.peg.4876 or g.353.peg.316 or g.353.peg.259 or g.353.peg.1457

6. mannitol-1-phosphate 5-dehydrogenase (M1PD), EC 1.1.1.17
   D-Mannitol 1-phosphate + NAD+ ⇌ D-Fructose 6-phosphate + H+ + NADH  (cytoplasm)

7. Phosphomannomutase (PMANM), EC 5.4.2.8
   D-Mannose 1-phosphate ⇌ D-Mannose 6-phosphate  (cytoplasm)
   Genes: g.353.peg.3004

8. mannose-1-phosphate guanylyltransferase (MAN1PT), EC 2.7.7.13
   GTP + H+ + D-Mannose 1-phosphate → GDP-alpha-D-mannose(2-) + Diphosphate  (cytoplasm)
   Genes: g.353.peg.4876 or g.353.peg.259 or g.353.peg.4876 or g.353.peg.259

9. GDP-D-mannose:NAD+ 6-oxidoreductase (ALGD), EC 1.1.1.132
   GDP-alpha-D-mannose(2-) + H2O + 2 NAD+ ⇌ GDP-D-mannuronate + 3 H+ + 2 NADH  (cytoplasm)
   Genes: g.353.peg.440 or g.353.peg.440

10. GDP-D-Mannose Dehydratase (GMAND), EC 4.2.1.47
   GDP-alpha-D-mannose(2-) → GDP-4-dehydro-6-deoxy-alpha-D-mannose(2-) + H2O  (cytoplasm)
   Genes: g.353.peg.4378 or g.353.peg.4197

11. D-mannitol dehydrogenase (MANAD_D), EC 1.1.1.67, 1.1.1.11
   D-Mannitol + NAD+ ⇌ D-Fructose + H+ + NADH  (cytoplasm)
   Genes: g.353.peg.2455

12. Hexokinase (D-Fructose:ATP) (HEX7), EC 2.7.1.1, 2.7.1.4
   ATP + D-Fructose → ADP + D-Fructose 6-phosphate + H+  (cytoplasm)
   Genes: g.353.peg.2650

13. xylose isomerase (XYLI2), EC 5.3.1.5
   D-glucose ⇌ D-Fructose  (cytoplasm)
   Genes: g.353.peg.815 or g.353.peg.4304